One subsystem of output (mishakula-group/BioEMMA_article), a genome-scale metabolic model of an organism or community that the file does not name: 3 reactions and 1 gene.

- Maltose <=> TRHL in the cytosol. Maltose alpha-D-glucosylmutase (EC 5.4.99.16), encoded by GJPNBCKF_02802. KEGG R01557, R06218; MetaNetX MNXR101757.
- alpha-Maltose <=> TRHL in the cytosol. Maltose alpha-D-glucosylmutase (EC 5.4.99.16), encoded by GJPNBCKF_02802.
- beta-Maltose <=> TRHL in the cytosol. Maltose alpha-D-glucosylmutase (EC 5.4.99.16), encoded by GJPNBCKF_02802.

Subsystem: trehalose biosynthesis IV